AGORA 1.03 Staphylococcus pettenkoferi VCU012: Exchange/demand reaction
Organism: Staphylococcus pettenkoferi VCU012
149 reactions and 112 genes.

- ATP + H2O → ADP + H+ + phosphate in the cytosol. Demand for ATP, Cytosolic, no gene assigned.
- Pimelate ⇌ in the extracellular space. Pimelate exchange, encoded by 904314.5.peg.1216.
- → DNA replication in the cytosol. DNA replication, encoded by g.28242.CDS.993 and g.28242.CDS.1426 and g.28242.CDS.1973 and g.28242.CDS.2200 and g.28242.CDS.1673 and unknown gene and (g.28242.CDS.1256 or g.28242.CDS.1862) and g.28242.CDS.1402 and g.28242.CDS.2291 and g.28242.CDS.807 and unknown gene and g.28242.CDS.1825 and g.28242.CDS.233 and g.28242.CDS.2112 and g.28242.CDS.1051 and g.28242.CDS.756 and unknown gene and g.28242.CDS.1651 and g.28242.CDS.1307 and g.28242.CDS.1812 and (g.28242.CDS.878 or g.28242.CDS.1537) and g.28242.CDS.1993 and g.28242.CDS.653.
- → Protein biosynthesis in the cytosol. Protein biosynthesis, encoded by g.28242.CDS.1 and g.28242.CDS.581 and g.28242.CDS.708 and g.28242.CDS.7 and g.28242.CDS.548 and g.28242.CDS.254 and g.28242.CDS.1797 and g.28242.CDS.2050 and g.28242.CDS.698 and g.28242.CDS.136 and g.28242.CDS.177 and g.28242.CDS.639 and g.28242.CDS.512 and g.28242.CDS.1430 and unknown gene and g.28242.CDS.15 and unknown gene and g.28242.CDS.792 and g.28242.CDS.674 and g.28242.CDS.2290 and g.28242.CDS.825 and g.28242.CDS.845 and g.28242.CDS.224 and g.28242.CDS.1980 and g.28242.CDS.922 and (g.28242.CDS.2177 or g.28242.CDS.1941) and g.28242.CDS.117 and g.28242.CDS.80 and (g.28242.CDS.392 or g.28242.CDS.941) and g.28242.CDS.595 and g.28242.CDS.1948 and g.28242.CDS.1995 and g.28242.CDS.478 and g.28242.CDS.1793 and (g.28242.CDS.277 or g.28242.CDS.2273) and g.28242.CDS.671 and g.28242.CDS.1888 and g.28242.CDS.255 and g.28242.CDS.1524 and g.28242.CDS.2109 and g.28242.CDS.535 and g.28242.CDS.355 and g.28242.CDS.372 and g.28242.CDS.32 and g.28242.CDS.1175 and g.28242.CDS.570 and g.28242.CDS.883 and g.28242.CDS.368 and g.28242.CDS.324 and g.28242.CDS.1515 and g.28242.CDS.157 and g.28242.CDS.1733 and g.28242.CDS.2148 and g.28242.CDS.1105 and g.28242.CDS.2001 and g.28242.CDS.252 and (g.28242.CDS.11 or g.28242.CDS.1338 or g.28242.CDS.1826) and unknown gene and g.28242.CDS.146 and g.28242.CDS.401 and unknown gene and g.28242.CDS.1310 and g.28242.CDS.39 and g.28242.CDS.637 and g.28242.CDS.809 and g.28242.CDS.757 and g.28242.CDS.549 and unknown gene and g.28242.CDS.1474 and g.28242.CDS.2005 and g.28242.CDS.576 and g.28242.CDS.484 and g.28242.CDS.2003 and g.28242.CDS.1058 and g.28242.CDS.2123 and g.28242.CDS.880 and g.28242.CDS.1375.
- → RNA transcription in the cytosol. RNA transcription, encoded by g.28242.CDS.1305 and g.28242.CDS.1138 and g.28242.CDS.892 and g.28242.CDS.1329 and g.28242.CDS.1660 and g.28242.CDS.626 and g.28242.CDS.1920 and g.28242.CDS.1183 and g.28242.CDS.1506 and unknown gene and g.28242.CDS.404 and g.28242.CDS.95 and g.28242.CDS.1323.
Boundary reactions, cytosol, leaves the system: 5-Methylthio-D-ribose; L-homocysteine.
Boundary reactions, cytosol, both ways: 4,5-dihydroxy-2,3-pentanedione; Produced biomass; Peptidoglycan polymer (n-1 subunits).
Boundary reactions, extracellular space, both ways: 1,2-Diacyl-sn-glycerol (dioctadecanoyl, n-C18:0); meso-2,6-Diaminoheptanedioate; 3-methyl-2-oxopentanoate; 4-Aminobenzoate; 4-hydroxybenzoate; Citrate-Mg; acetate; N-acetyl-D-glucosamine; Adenosine; Adenosylcobalamin; 2-Oxoglutarate; D-alanine; L-alanine; L-alanyl-L-aspartate; L-alanyl-L-glutamine; L-alanyl-L-glutamate; L-alanylglycine; L-alanyl-L-histidine; L-alanyl-L-leucine; L-alanyl-L-threonine; Arbutin; L-argininium(1+); Arsenobetaine; L-asparagine; arsenite; arsenate; L-aspartate(1-); Biotin; calcium(2+); Cob(I)alamin; Cob(II)alamin; Cadmium; L-cysteinylglycine; Choline; Choline sulfate; Citrate; Chloride; carbon dioxide; Co2+; L-Carnitine; crotonobetaine; Cu2+; L-cysteine; Cytidine; 2-deoxyadenosine; Deoxycytidine; Deoxyguanosine; Deoxyinosine; Deoxyuridine; Fe2+; Fe3+; Ferrichrome; D-Fructose; D-Galactose; galactitol; D-Glucosamine; gamma-butyrobetaine; glycolaldehyde; D-glucose; D-gluconate; L-glutamine; L-glutamate(1-); Glycine; Glycyl-L-asparagine; Glycyl-L-aspartate; glycine betaine; Glycerol; Gly-Cys; Glycyl-L-glutamine; Glycyl-L-glutamate; Glycylleucine; Glycyl-L-methionine; Glycylphenylalanine; Glycylproline; Glycyl-L-tyrosine; Guanine; proton; Water; Hydrogen sulfide; Hg2+; L-histidine; L-isoleucine; myo-inositol; Inosine; potassium; Lactose; L-leucine; L-lysinium(1+); (S)-malate(2-); Maltose; D-Mannose; D-Methionine; L-methionine; L-methionyl-L-alanine; L-methionine-R-sulfoxide; L-Methionine Sulfoxide; magnesium; Mn2+; D-Mannitol; Sodium; Nicotinate; Ammonium; Nitrite; Nitrate; O2; Ornithine; Lead; L-phenylalanine; Protoheme; hydrogenphosphate; propionate; Diphosphate; L-proline; Putrescine; Pyridoxamine; Pyridoxal; Pyridoxine; D-ribose; Riboflavin; Salicin; D-glucitol; D-serine; L-serine; Sulfite; sulfate; Spermidine; Succinate; Sucrose; Thiamin; L-threonine; Thymidine; Trehalose; L-tyrosine; uracil; Urea; Uridine; L-valine; Xanthine; Zinc.